One subsystem of unknown_taxon_SEED_model (freiburgermsu/CommScores), a genome-scale metabolic model of an organism or community that the file does not name: 23 reactions and 34 genes.
The model file names no subsystems; reactions are grouped by the subsystem or pathway that their identifiers have in BiGG, VMH, KEGG or MetaCyc, so a group may be only a fragment of its pathway.

reaction | equation | compartment | EC | gene rule | PMID
ATP:shikimate 3-phosphotransferase | ATP + Shikimate → ADP + H+ + 3-phosphoshikimate | cytosol | 2.7.1.71 | (Ecoli_S20_assembly.RAST.CDS.3110 or Ecoli_S20_assembly.RAST.CDS.3110_mRNA) or (Ecoli_S20_assembly.RAST.CDS.2708 or Ecoli_S20_assembly.RAST.CDS.2708_mRNA) | -
Phosphoenolpyruvate 3 phosphoshikimate 5 O 1 carboxyvinyl transferase | Phosphoenolpyruvate + 3-phosphoshikimate ⇌ Phosphate + 5-O--1-Carboxyvinyl-3-phosphoshikimate | cytosol | 2.5.1.19 | Ecoli_S20_assembly.RAST.CDS.1488 or (Ecoli_S20_assembly.RAST.CDS.472 or Ecoli_S20_assembly.RAST.CDS.472_mRNA) | -
5 O 1 Carboxyvinyl 3 phosphoshikimate phosphate lyase chorismate forming | 5-O--1-Carboxyvinyl-3-phosphoshikimate → Phosphate + Chorismate | cytosol | 4.2.3.5 | Ecoli_S20_assembly.RAST.CDS.1561 or Ecoli_S20_assembly.RAST.CDS.1561_mRNA | -
Chorismate pyruvate-lyase (amino-accepting) | L-Glutamine + Chorismate → Pyruvate + L-Glutamate + H+ + Anthranilate | cytosol | 4.1.3.27 | Ecoli_S20_assembly.RAST.CDS.878 and (Ecoli_S20_assembly.RAST.CDS.879 or Ecoli_S20_assembly.RAST.CDS.879_mRNA) | -
N 5 Phospho D ribosylanthranilate pyrophosphate phosphoribosyl transferase | Anthranilate + PRPP → PPi + H+ + N-5-phosphoribosyl-anthranilate | cytosol | 2.4.2.18 | Ecoli_S20_assembly.RAST.CDS.878 | -
N-(5-Phospho-beta-D-ribosyl)anthranilate ketol-isomerase | N-5-phosphoribosyl-anthranilate ⇌ 1-(2-carboxyphenylamino)-1-deoxyribulose 5-phosphate | cytosol | 5.3.1.24 | Ecoli_S20_assembly.RAST.CDS.877 | -
1 2 Carboxyphenylamino 1 deoxy D ribulose 5 phosphate carboxy lyasecyclizing | H+ + 1-(2-carboxyphenylamino)-1-deoxyribulose 5-phosphate → H2O + CO2 + Indoleglycerol phosphate | cytosol | 4.1.1.48 | Ecoli_S20_assembly.RAST.CDS.877 | -
1S 2R 1 C indol 3 ylglycerol 3 phosphate D glyceraldehyde 3 phosphate lyase | Indoleglycerol phosphate ⇌ Glyceraldehyde3-phosphate + indol | cytosol | 4.1.2.8, 4.2.1.20 | (Ecoli_S20_assembly.RAST.CDS.876 or Ecoli_S20_assembly.RAST.CDS.876_mRNA) and (Ecoli_S20_assembly.RAST.CDS.875 or Ecoli_S20_assembly.RAST.CDS.875_mRNA) | -
L serine hydro lyase adding indole L tryptophan forming | L-Serine + indol → H2O + L-Tryptophan | cytosol | 4.2.1.122, 4.2.1.20 | (Ecoli_S20_assembly.RAST.CDS.876 or Ecoli_S20_assembly.RAST.CDS.876_mRNA) and (Ecoli_S20_assembly.RAST.CDS.875 or Ecoli_S20_assembly.RAST.CDS.875_mRNA) | -
Chorismate pyruvatemutase | Chorismate → Prephenate | cytosol | 5.4.99.5 | Ecoli_S20_assembly.RAST.CDS.1489 or (Ecoli_S20_assembly.RAST.CDS.1488 or Ecoli_S20_assembly.RAST.CDS.1489) | -
Prephenate:NAD+ oxidoreductase(decarboxylating) | NAD + Prephenate → NADH + CO2 + p-hydroxyphenylpyruvate | cytosol | 1.3.1.12 | Ecoli_S20_assembly.RAST.CDS.1488 or (Ecoli_S20_assembly.RAST.CDS.472 or Ecoli_S20_assembly.RAST.CDS.472_mRNA) | -
Prephenate:NADP+ oxidoreductase(decarboxylating) | NADP + Prephenate → NADPH + CO2 + p-hydroxyphenylpyruvate | cytosol | 1.3.1.13 | Ecoli_S20_assembly.RAST.CDS.1488 | -
prephenate hydro lyase decarboxylating phenylpyruvate forming | H+ + Prephenate → H2O + CO2 + Phenylpyruvate | cytosol | 4.2.1.51, 4.2.1.91 | Ecoli_S20_assembly.RAST.CDS.1489 or (Ecoli_S20_assembly.RAST.CDS.1488 or Ecoli_S20_assembly.RAST.CDS.1489) | -
L arogenate 2 oxoglutarate aminotransferase | Oxaloacetate + Pretyrosine ⇌ L-Aspartate + Prephenate | cytosol | 2.6.1.57, 2.6.1.78 | Ecoli_S20_assembly.RAST.CDS.1175 or Ecoli_S20_assembly.RAST.CDS.1175_mRNA | -
chorismate pyruvate lyase amino accepting anthranilate forming | NH3 + Chorismate → H2O + Pyruvate + H+ + Anthranilate | cytosol | 4.1.3.27 | Ecoli_S20_assembly.RAST.CDS.878 and (Ecoli_S20_assembly.RAST.CDS.879 or Ecoli_S20_assembly.RAST.CDS.879_mRNA) | -
Shikimate NADP plus 3 oxidoreductase | NADP + Shikimate ⇌ NADPH + H+ + 3-Dehydroshikimate | cytosol | 1.1.1.25, 1.1.1.282 | (Ecoli_S20_assembly.RAST.CDS.3983 or Ecoli_S20_assembly.RAST.CDS.3983_mRNA) or (Ecoli_S20_assembly.RAST.CDS.231 or Ecoli_S20_assembly.RAST.CDS.231_mRNA) | -
shikimate:NAD+ 3-oxidoreductase | NAD + Shikimate ⇌ NADH + H+ + 3-Dehydroshikimate | cytosol | 1.1.1.-, 1.1.1.282 | Ecoli_S20_assembly.RAST.CDS.231 or Ecoli_S20_assembly.RAST.CDS.231_mRNA | -
L quinate NAD plus 3 oxidoreductase | NAD + Quinate ⇌ NADH + H+ + 5-Dehydroquinate | cytosol | 1.1.1.24, 1.1.1.282 | Ecoli_S20_assembly.RAST.CDS.231 or Ecoli_S20_assembly.RAST.CDS.231_mRNA | -
3-Dehydroquinate hydro-lyase | 5-Dehydroquinate → H2O + 3-Dehydroshikimate | cytosol | 4.2.1.10 | Ecoli_S20_assembly.RAST.CDS.230 or Ecoli_S20_assembly.RAST.CDS.230_mRNA | -
L-quinate:NADP+ 3-oxidoreductase | NADP + Quinate ⇌ NADPH + H+ + 5-Dehydroquinate | cytosol | 1.1.1.282 | Ecoli_S20_assembly.RAST.CDS.231 or Ecoli_S20_assembly.RAST.CDS.231_mRNA | -
Phosphoenolpyruvate D erythrose 4 phosphate C 1 carboxyvinyltransferase phosphate hydrolysing 2 carboxy 2 oxoethyl forming | H2O + Phosphoenolpyruvate + D-Erythrose4-phosphate → Phosphate + DAHP | cytosol | 2.5.1.54, 4.1.2.15 | Ecoli_S20_assembly.RAST.CDS.1487 or Ecoli_S20_assembly.RAST.CDS.1487_mRNA or Ecoli_S20_assembly.RAST.CDS.218 or Ecoli_S20_assembly.RAST.CDS.218_mRNA or Ecoli_S20_assembly.RAST.CDS.629 or Ecoli_S20_assembly.RAST.CDS.629_mRNA | -
2 Dehydro 3 deoxy D arabino heptonate 7 phosphate phosphate lyase cyclyzing | DAHP → Phosphate + 5-Dehydroquinate | cytosol | 4.2.3.4 | Ecoli_S20_assembly.RAST.CDS.3111 or Ecoli_S20_assembly.RAST.CDS.3111_mRNA | -
L-arogenate:NAD+ oxidoreductase | NAD + Pretyrosine → NADH + CO2 + L-Tyrosine | cytosol | 1.3.1.43, 1.3.1.79 | Ecoli_S20_assembly.RAST.CDS.1488 | -

Genes: Ecoli_S20_assembly.RAST.CDS.876, Ecoli_S20_assembly.RAST.CDS.876_mRNA, Ecoli_S20_assembly.RAST.CDS.875, Ecoli_S20_assembly.RAST.CDS.875_mRNA, Ecoli_S20_assembly.RAST.CDS.3110, Ecoli_S20_assembly.RAST.CDS.3110_mRNA, Ecoli_S20_assembly.RAST.CDS.2708, Ecoli_S20_assembly.RAST.CDS.2708_mRNA, Ecoli_S20_assembly.RAST.CDS.1488, Ecoli_S20_assembly.RAST.CDS.472, Ecoli_S20_assembly.RAST.CDS.472_mRNA, Ecoli_S20_assembly.RAST.CDS.3111, Ecoli_S20_assembly.RAST.CDS.3111_mRNA, Ecoli_S20_assembly.RAST.CDS.878, Ecoli_S20_assembly.RAST.CDS.879, Ecoli_S20_assembly.RAST.CDS.879_mRNA, Ecoli_S20_assembly.RAST.CDS.1489, Ecoli_S20_assembly.RAST.CDS.3983, Ecoli_S20_assembly.RAST.CDS.3983_mRNA, Ecoli_S20_assembly.RAST.CDS.231, Ecoli_S20_assembly.RAST.CDS.231_mRNA, Ecoli_S20_assembly.RAST.CDS.1561, Ecoli_S20_assembly.RAST.CDS.1561_mRNA, Ecoli_S20_assembly.RAST.CDS.1175, Ecoli_S20_assembly.RAST.CDS.1175_mRNA, Ecoli_S20_assembly.RAST.CDS.877, Ecoli_S20_assembly.RAST.CDS.230, Ecoli_S20_assembly.RAST.CDS.230_mRNA, Ecoli_S20_assembly.RAST.CDS.1487, Ecoli_S20_assembly.RAST.CDS.1487_mRNA, Ecoli_S20_assembly.RAST.CDS.218, Ecoli_S20_assembly.RAST.CDS.218_mRNA, Ecoli_S20_assembly.RAST.CDS.629, Ecoli_S20_assembly.RAST.CDS.629_mRNA

Subsystem: Phenylalanine, tyrosine and tryptophan biosynthesis